pcLactis_Model (pcLactis): rRNA modification
Organism: Lactococcus cremoris subsp. cremoris MG1363
34 reactions and 20 genes.

1. R_rRNA_modification_rRNA_16S_modified_1
   rRNA_16S_unmodified → rRNA_16S_modified_1  (cytosol)
   Genes: RNAmod_llmg_2518_Enzyme_c

2. R_rRNA_modification_rRNA_16S_modified_2
   amet + rRNA_16S_modified_1 → H+ + S-Adenosyl-L-homocysteine + rRNA_16S_modified_2  (cytosol)
   Genes: RNAmod_llmg_1109_Enzyme_c

3. R_rRNA_modification_rRNA_16S_modified_3
   amet + rRNA_16S_modified_2 → H+ + S-Adenosyl-L-homocysteine + rRNA_16S_modified_3  (cytosol)
   Genes: RNAmod_llmg_2444_Enzyme_c

4. R_rRNA_modification_rRNA_16S_modified_4
   amet + rRNA_16S_modified_3 → H+ + S-Adenosyl-L-homocysteine + rRNA_16S_modified_4  (cytosol)
   Genes: RNAmod_llmg_2081_Enzyme_c

5. R_rRNA_modification_rRNA_16S_modified_5
   2 amet + rRNA_16S_modified_4 → 2 H+ + 2 S-Adenosyl-L-homocysteine + rRNA_16S_modified_5  (cytosol)
   Genes: RNAmod_llmg_0419_llmg_1681_Enzyme_c

6. R_rRNA_modification_rRNA_16S_modified_6
   amet + rRNA_16S_modified_5 → H+ + S-Adenosyl-L-homocysteine + rRNA_16S_modified_6  (cytosol)
   Genes: RNAmod_llmg_2081_Enzyme_c

7. R_rRNA_modification_rRNA_16S_modified_7
   amet + rRNA_16S_modified_6 → H+ + S-Adenosyl-L-homocysteine + rRNA_16S_modified_7  (cytosol)
   Genes: RNAmod_llmg_0111_Enzyme_c

8. R_rRNA_modification_rRNA_16S_modified_8
   amet + rRNA_16S_modified_7 → H+ + S-Adenosyl-L-homocysteine + rRNA_16S_modified_8  (cytosol)

9. R_rRNA_modification_rRNA_16S_modified_9
   2 amet + rRNA_16S_modified_8 → 2 H+ + 2 S-Adenosyl-L-homocysteine + rRNA_16S_modified_9  (cytosol)
   Genes: RNAmod_llmg_1882_Enzyme_c

10. R_rRNA_modification_rRNA_16S
   2 amet + rRNA_16S_modified_9 → 2 H+ + 2 S-Adenosyl-L-homocysteine + rRNA_16S  (cytosol)
   Genes: RNAmod_llmg_1882_Enzyme_c

11. R_rRNA_modification_rRNA_23S_modified_1
   rRNA_23S_unmodified + amet → H+ + S-Adenosyl-L-homocysteine + rRNA_23S_modified_1  (cytosol)
   Genes: RNAmod_llmg_1124_Enzyme_c

12. R_rRNA_modification_rRNA_23S_modified_2
   rRNA_23S_modified_1 → rRNA_23S_modified_2  (cytosol)
   Genes: RNAmod_llmg_2396_Enzyme_c

13. R_rRNA_modification_rRNA_23S_modified_3
   amet + rRNA_23S_modified_2 → H+ + S-Adenosyl-L-homocysteine + rRNA_23S_modified_3  (cytosol)
   Genes: RNAmod_llmg_2464_Enzyme_c

14. R_rRNA_modification_rRNA_23S_modified_4
   rRNA_23S_modified_3 → rRNA_23S_modified_4  (cytosol)
   Genes: RNAmod_llmg_1524_Enzyme_c

15. R_rRNA_modification_rRNA_23S_modified_5
   amet + rRNA_23S_modified_4 → H+ + S-Adenosyl-L-homocysteine + rRNA_23S_modified_5  (cytosol)

16. R_rRNA_modification_rRNA_23S_modified_6
   amet + rRNA_23S_modified_5 → H+ + S-Adenosyl-L-homocysteine + rRNA_23S_modified_6  (cytosol)
   Genes: RNAmod_llmg_1059_Enzyme_c

17. R_rRNA_modification_rRNA_23S_modified_7
   rRNA_23S_modified_6 → rRNA_23S_modified_7  (cytosol)
   Genes: RNAmod_llmg_1524_Enzyme_c

18. R_rRNA_modification_rRNA_23S_modified_8
   amet + rRNA_23S_modified_7 → H+ + S-Adenosyl-L-homocysteine + rRNA_23S_modified_8  (cytosol)
   Genes: RNAmod_llmg_2418_llmg_1524_Enzyme_c

19. R_rRNA_modification_rRNA_23S_modified_9
   rRNA_23S_modified_8 → rRNA_23S_modified_9  (cytosol)
   Genes: RNAmod_llmg_1524_Enzyme_c

20. R_rRNA_modification_rRNA_23S_modified_10
   amet + rRNA_23S_modified_9 → H+ + S-Adenosyl-L-homocysteine + rRNA_23S_modified_10  (cytosol)
   Genes: RNAmod_llmg_1315_Enzyme_c

21. R_rRNA_modification_rRNA_23S_modified_11
   amet + rRNA_23S_modified_10 → H+ + S-Adenosyl-L-homocysteine + rRNA_23S_modified_11  (cytosol)
   Genes: RNAmod_llmg_0263_Enzyme_c

22. R_rRNA_modification_rRNA_23S_modified_12
   amet + rRNA_23S_modified_11 → H+ + S-Adenosyl-L-homocysteine + rRNA_23S_modified_12  (cytosol)

23. R_rRNA_modification_rRNA_23S_modified_13
   amet + rRNA_23S_modified_12 → H+ + S-Adenosyl-L-homocysteine + rRNA_23S_modified_13  (cytosol)
   Genes: RNAmod_llmg_0771_Enzyme_c

24. R_rRNA_modification_rRNA_23S_modified_14
   amet + rRNA_23S_modified_13 → H+ + S-Adenosyl-L-homocysteine + rRNA_23S_modified_14  (cytosol)
   Genes: RNAmod_llmg_2063_Enzyme_c

25. R_rRNA_modification_rRNA_23S_modified_15
   amet + rRNA_23S_modified_14 → H+ + S-Adenosyl-L-homocysteine + rRNA_23S_modified_15  (cytosol)
   Genes: RNAmod_llmg_0771_Enzyme_c

26. R_rRNA_modification_rRNA_23S_modified_16
   H+ + NADPH + rRNA_23S_modified_15 → NADP+ + rRNA_23S_modified_16  (cytosol)

27. R_rRNA_modification_rRNA_23S_modified_17
   rRNA_23S_modified_16 → rRNA_23S_modified_17  (cytosol)
   Genes: RNAmod_llmg_1100_Enzyme_c

28. R_rRNA_modification_rRNA_23S_modified_18
   amet + rRNA_23S_modified_17 → H+ + S-Adenosyl-L-homocysteine + rRNA_23S_modified_18  (cytosol)

29. R_rRNA_modification_rRNA_23S_modified_19
   amet + rRNA_23S_modified_18 → H+ + S-Adenosyl-L-homocysteine + rRNA_23S_modified_19  (cytosol)
   Genes: RNAmod_llmg_0194_Enzyme_c

30. R_rRNA_modification_rRNA_23S_modified_20
   rRNA_23S_modified_19 → rRNA_23S_modified_20  (cytosol)
   Genes: RNAmod_llmg_1524_Enzyme_c

31. R_rRNA_modification_rRNA_23S_modified_21
   amet + rRNA_23S_modified_20 → H+ + S-Adenosyl-L-homocysteine + rRNA_23S_modified_21  (cytosol)

32. R_rRNA_modification_rRNA_23S_modified_22
   rRNA_23S_modified_21 → rRNA_23S_modified_22  (cytosol)
   Genes: RNAmod_llmg_1524_Enzyme_c

33. R_rRNA_modification_rRNA_23S_modified_23
   rRNA_23S_modified_22 → rRNA_23S_modified_23  (cytosol)
   Genes: RNAmod_llmg_1194_Enzyme_c

34. R_rRNA_modification_rRNA_23S
   rRNA_23S_modified_23 → rRNA_23S  (cytosol)
   Genes: RNAmod_llmg_1194_Enzyme_c

Genes: RNAmod_llmg_1882_Enzyme_c, RNAmod_llmg_2518_Enzyme_c, RNAmod_llmg_1109_Enzyme_c, RNAmod_llmg_2444_Enzyme_c, RNAmod_llmg_2081_Enzyme_c, RNAmod_llmg_0419_llmg_1681_Enzyme_c, RNAmod_llmg_0111_Enzyme_c, RNAmod_llmg_1194_Enzyme_c, RNAmod_llmg_1124_Enzyme_c, RNAmod_llmg_1315_Enzyme_c, RNAmod_llmg_0263_Enzyme_c, RNAmod_llmg_0771_Enzyme_c, RNAmod_llmg_2063_Enzyme_c, RNAmod_llmg_1100_Enzyme_c, RNAmod_llmg_0194_Enzyme_c, RNAmod_llmg_2396_Enzyme_c, RNAmod_llmg_1524_Enzyme_c, RNAmod_llmg_2464_Enzyme_c, RNAmod_llmg_1059_Enzyme_c, RNAmod_llmg_2418_llmg_1524_Enzyme_c